One subsystem of 1260.177 (emmamglass/PATHGENN), a genome-scale metabolic model of Finegoldia magna: 9 reactions and 8 genes.
The model file names no subsystems; reactions are grouped by the subsystem or pathway that their identifiers have in BiGG, VMH, KEGG or MetaCyc, so a group may be only a fragment of its pathway.
Gene identifiers with a prefix, such as apr:Apre_1762, appear to be sequence matches in KEGG and can belong to other species.

1. CoA:apo-[acyl-carrier-protein] pantetheinephosphotransferase, EC 2.7.8.-, 2.7.8.7
   apo-ACP + CoA ⇌ Adenosine 3-5-bisphosphate + ACP  (cytosol)
   Genes: apr:Apre_1762 or seu:SEQ_1244 or fma:FMG_1196

2. (R)-Pantoate:NADP+ 2-oxidoreductase, EC 1.1.1.169
   Pantoate + NADP ⇌ 2-Dehydropantoate + NADPH + H+  (cytosol)
   Genes: fma:FMG_1580

3. ATP:pantothenate 4'-phosphotransferase, EC 2.7.1.33, 2.7.1.34
   Pantetheine + ATP ⇌ Phosphopantetheine + ADP + H+  (cytosol)
   Genes: fma:FMG_0990

4. Pantetheine-Phosphate Adenylyltransferase, EC 2.7.7.3
   ATP + Phosphopantetheine → Dephospho-CoA + PPi  (cytosol)
   Genes: fma:FMG_0677

5. Dephospho-Coa Kinase, EC 2.7.1.24
   ATP + Dephospho-CoA → ADP + CoA + H+  (cytosol)
   Genes: fma:FMG_0344

6. ATP:pantothenate 4'-phosphotransferase, EC 2.7.1.33
   PAN + ATP ⇌ ADP + H+ + 4-phosphopantothenate  (cytosol)
   Genes: fma:FMG_0990

7. (R)-4'-Phosphopantothenate:L-Cysteine Ligase, EC 6.3.2.5
   4-phosphopantothenate + CTP + L-Cysteine → PPi + CMP + 2 H+ + (R)-4'-Phosphopantothenoyl-L-cysteine  (cytosol)
   Genes: fma:FMG_0659

8. N-[(R)-4'-Phosphopantothenoyl]-L-cysteine carboxy-lyase, EC 4.1.1.36
   (R)-4'-Phosphopantothenoyl-L-cysteine + H+ → Phosphopantetheine + CO2  (cytosol)
   Genes: fma:FMG_0659

9. ATP:pantothenate 4'-phosphotransferase, EC 2.7.1.33
   N-Pantothenoylcysteine + ATP ⇌ ADP + H+ + (R)-4'-Phosphopantothenoyl-L-cysteine  (cytosol)
   Genes: fma:FMG_0990

Genes: fma:FMG_0659, fma:FMG_0677, apr:Apre_1762, seu:SEQ_1244, fma:FMG_1196, fma:FMG_0344, fma:FMG_1580, fma:FMG_0990

Subsystem: Pantothenate and CoA biosynthesis